MetaCyc:adenosine nucleotides degradation I in an organism or community that the file does not name
Subsystem of Model Exported from COBRA Toolbox (emilpaulitz/PCM), a genome-scale metabolic model of an organism or community that the file does not name. It holds 3 reactions.

- Adenosine 5-monophosphate + H2O, water + H+, proton + 0.447731 prot_standard => Inosine 5-Monophosphate + Ammonia in the chloroplast. AMP aminohydrolase (EC 3.5.4.17, 3.5.4.6), no gene assigned. Evidence and GPR from Uniprot or BRENDA
- H2O, water + H+, proton + Inosine 5-Monophosphate + Nicotinamide adenine dinucleotide + 0.447731 prot_standard => Nicotinamide adenine dinucleotide - reduced + Xanthosine 5'-phosphate in the chloroplast. IMP:NAD+ oxidoreductase (EC 1.1.1.205), no gene assigned. Evidence and GPR from Uniprot or BRENDA
- Nicotinamide adenine dinucleotide - reduced + Xanthosine 5'-phosphate + 0.447731 prot_standard => H2O, water + H+, proton + Inosine 5-Monophosphate + Nicotinamide adenine dinucleotide in the chloroplast. IMP:NAD+ oxidoreductase (reversible) (EC 1.1.1.205), no gene assigned. Evidence and GPR from Uniprot or BRENDA